Peptide metabolism in an organism or community that the file does not name
Subsystem of iSlop (maureencarey/paradigm), a genome-scale metabolic model of an organism or community that the file does not name. It holds 13 reactions.
The model file names no subsystems; reactions are grouped by the subsystem or pathway that their identifiers have in BiGG, VMH, KEGG or MetaCyc, so a group may be only a fragment of its pathway.

1. Metabolism (Formation/Degradation) of TrpThrIle
   2 H2O + Tryptophanyl-Threonyl-Isoleucine -> L-Isoleucine + L-Threonine + L-Tryptophan  (cytoplasm)

2. Metabolism (Formation/Degradation) of IleAsnHis
   2 H2O + Isoleucyl-Asparaginyl-Histidine -> L-Asparagine + L-Histidine + L-Isoleucine  (cytoplasm)

3. Metabolism (Formation/Degradation) of MetMetIle
   2 H2O + Methionyl-Methionyl-Isoleucine -> L-Isoleucine + 2 L-Methionine  (cytoplasm)

4. Metabolism (Formation/Degradation) of LeuAsnAsp
   2 H2O + Leucyl-Asparaginyl-Aspartate -> L-Asparagine + L-Aspartate + L-Leucine  (cytoplasm)

5. Metabolism (Formation/Degradation) of IleProLys
   2 H2O + Isolecyl-Prolyl-Lysine -> L-Isoleucine + L-Lysine + L-Proline  (cytoplasm)

6. Metabolism (Formation/Degradation) of ThrThrArg
   2 H2O + Threonyl-Threonyl-Arginine -> L-Arginine + 2 L-Threonine  (cytoplasm)

7. Metabolism (Formation/Degradation) of AspValAsn
   Aspartyl-Valyl-Asparagine + 2 H2O -> L-Asparagine + L-Aspartate + L-Valine  (cytoplasm)

8. Metabolism (Formation/Degradation) of ArgSerSer
   Arginyl-Seryl-Serine + 2 H2O -> L-Arginine + 2 L-Serine  (cytoplasm)

9. Metabolism (Formation/Degradation) of IleArgIle
   2 H2O + Isoleucyl-Arginyl-Isoleucine -> L-Arginine + 2 L-Isoleucine  (cytoplasm)

10. Metabolism (Formation/Degradation) of LysLysLys
   2 H2O + Lysyl-Lysyl-Lysine -> 3 L-Lysine  (cytoplasm)

11. Metabolism (Formation/Degradation) of ValLeuPhe
   2 H2O + Valyl-Leucyl-Phenylalanine -> L-Leucine + L-Phenylalanine + L-Valine  (cytoplasm)

12. Metabolism (Formation/Degradation) of ThrAsntyr
   2 H2O + Threonyl-Asparaginyl-Tyrosine -> L-Asparagine + L-Threonine + L-Tyrosine  (cytoplasm)

13. Metabolism (Formation/Degradation) of SerPheLys
   2 H2O + Seryl-Phenylalanyl-Lysine -> L-Lysine + L-Phenylalanine + L-Serine  (cytoplasm)